Heme synthesis in an organism or community that the file does not name
Subsystem of Shewanella_sp_NWS_MAG_00001_testmultiplegenomes (TheMEMOLab/SalmonMicrobialGenomeAtlas_SMGA), a genome-scale metabolic model of an organism or community that the file does not name. It holds 9 reactions and 6 genes.

- Fe2+ + Protoporphyrin → 2 H+ + Protoheme in the cytosol. Ferrochelatase, Cytosol, encoded by Shewanella_sp._NWS_MAG_00001__testmultiplegenomes.RAST.CDS.1101.
- Farnesyl diphosphate + H2O + Protoheme → Heme O + Diphosphate in the cytosol. Heme O synthase (EC 2.5.1.-), encoded by Shewanella_sp._NWS_MAG_00001__testmultiplegenomes.RAST.CDS.2394.
- L-Glutamate 1-semialdehyde ⇌ 5-Amino-4-oxopentanoate in the cytosol. glutamate-1-semialdehyde aminotransferase (EC 5.4.3.8), encoded by Shewanella_sp._NWS_MAG_00001__testmultiplegenomes.RAST.CDS.1976.
- 2 5-Amino-4-oxopentanoate → 2 H2O + H+ + Porphobilinogen in the cytosol. Porphobilinogen Synthase (EC 4.2.1.24), encoded by Shewanella_sp._NWS_MAG_00001__testmultiplegenomes.RAST.CDS.264.
- H2O + 4 Porphobilinogen → Hydroxymethylbilane + 4 Ammonium in the cytosol. Hydroxymethylbilane Synthase (EC 2.5.1.61, 4.3.1.8), no gene assigned.
- Hydroxymethylbilane → H2O + Uroporphyrinogen III in the cytosol. Uroporphyrinogen-Iii Synthase (EC 4.2.1.75), no gene assigned.
- 4 H+ + Uroporphyrinogen III → 4 CO2 + Coproporphyrinogen III in the cytosol. Uroporphyrinogen Decarboxylase (Uroporphyrinogen Iii) (EC 4.1.1.37), encoded by Shewanella_sp._NWS_MAG_00001__testmultiplegenomes.RAST.CDS.1373.
- Coproporphyrinogen III + 2 H+ + O2 → 2 CO2 + 2 H2O + Protoporphyrinogen IX in the cytosol. Coproporphyrinogen Oxidase (O2 Required) (EC 1.3.3.3), encoded by Shewanella_sp._NWS_MAG_00001__testmultiplegenomes.RAST.CDS.2139.
- UroporphyrinogenI + 4 H+ → 4 CO2 + Coproporphyrinogen I in the cytosol. uroporphyrinogen decarboxylase (uroporphyrinogen I), encoded by Shewanella_sp._NWS_MAG_00001__testmultiplegenomes.RAST.CDS.1373.